Transport, Inner Membrane in Escherichia coli (genome 562.46723) (part 1 of 3)
Subsystem of BiGGr 562_46723, a genome-scale metabolic model of Escherichia coli (genome 562.46723). It holds 365 reactions and 279 genes.
The model file names no subsystems; reactions are grouped by the subsystem or pathway that their identifiers have in BiGG, VMH, KEGG or MetaCyc, so a group may be only a fragment of its pathway.

- phosphonatoenolpyruvate [cytosol] + sucrose [periplasm] -> pyruvate [cytosol] + sucrose 6(F)-phosphate(2-) [cytosol]. sucrose transport via PEP:Pyr  (periplasm), encoded by LKOMKNJG_01421 and LKOMKNJG_01423 and LKOMKNJG_01422 and LKOMKNJG_01410.
- hydron [periplasm] + pyruvate [periplasm] <-> hydron [cytosol] + pyruvate [cytosol]. pyruvate reversible transport via proton symport (periplasm), no gene assigned.
- 2-oxoglutarate(2-) [periplasm] + hydron [periplasm] <-> 2-oxoglutarate(2-) [cytosol] + hydron [cytosol]. 2-oxoglutarate reversible transport via symport (periplasm), encoded by LKOMKNJG_01250.
- hydron [periplasm] + L-tryptophan zwitterion [periplasm] <-> hydron [cytosol] + L-tryptophan zwitterion [cytosol]. L-tryptophan reversible transport via proton symport (periplasm), encoded by LKOMKNJG_00653 or LKOMKNJG_00035 or LKOMKNJG_04559.
- hydron [periplasm] + L-tyrosine [periplasm] <-> hydron [cytosol] + L-tyrosine [cytosol]. L-tyrosine reversible transport via proton symport (periplasm), encoded by LKOMKNJG_02169 or LKOMKNJG_04559.
- aldehydo-L-arabinose [periplasm] + hydron [periplasm] <-> aldehydo-L-arabinose [cytosol] + hydron [cytosol]. L-arabinose transport via proton symport (periplasm), encoded by LKOMKNJG_00991.
- aldehydo-L-arabinose [cytosol] + hydron [periplasm] -> aldehydo-L-arabinose [periplasm] + hydron [cytosol]. L-arabinose transport via proton antiport (periplasm), encoded by LKOMKNJG_02659.
- aldehydo-L-arabinose [periplasm] + ATP(4-) [cytosol] + H2O [cytosol] -> ADP(3-) [cytosol] + aldehydo-L-arabinose [cytosol] + hydron [cytosol] + phosphate [cytosol]. L-arabinose transport via ABC system (periplasm) (EC 3.6.3.17), encoded by LKOMKNJG_02177 and LKOMKNJG_02175 and LKOMKNJG_02176.
- adenine [periplasm] + hydron [periplasm] <-> adenine [cytosol] + hydron [cytosol]. adenine transport via proton symport (reversible) (periplasm), encoded by LKOMKNJG_00144 or LKOMKNJG_00030 or LKOMKNJG_00079.
- 1-(5-hydroxy-2-oxo-2,3-dihydroimidazol-4-yl)urea [periplasm] + hydron [periplasm] <-> 1-(5-hydroxy-2-oxo-2,3-dihydroimidazol-4-yl)urea [cytosol] + hydron [cytosol]. allantoin transport in via proton symport (periplasm), encoded by LKOMKNJG_04017.
- L-asparagine [periplasm] + hydron [periplasm] <-> L-asparagine [cytosol] + hydron [cytosol]. L-asparagine reversible transport via proton symport (periplasm), encoded by LKOMKNJG_02744.
- alpha-L-fucose [periplasm] + hydron [periplasm] <-> alpha-L-fucose [cytosol] + hydron [cytosol]. L-fucose transport via proton symport (periplasm), encoded by LKOMKNJG_01032.
- galactarate(2-) [periplasm] + hydron [periplasm] <-> galactarate(2-) [cytosol] + hydron [cytosol]. D-galactarte transport via proton symport, reversible (periplasm), encoded by LKOMKNJG_01044 or LKOMKNJG_00693.
- acetate [periplasm] + hydron [periplasm] <-> acetate [cytosol] + hydron [cytosol]. acetate reversible transport via proton symport (periplasm), encoded by LKOMKNJG_04660.
- 2-dehydro-3-deoxy-D-gluconate [periplasm] + hydron [periplasm] <-> 2-dehydro-3-deoxy-D-gluconate [cytosol] + hydron [cytosol]. 2-dehydro-3-deoxy-D-gluconate transport via proton symport, reversible (periplasm), encoded by LKOMKNJG_05182.
- (R)-carnitine [periplasm] + hydron [periplasm] <-> (R)-carnitine [cytosol] + hydron [cytosol]. L-carnitine outward transport (H+ antiport), encoded by LKOMKNJG_04948.
- (S)-carnitine [periplasm] + hydron [periplasm] <-> (S)-carnitine [cytosol] + hydron [cytosol]. D-carnitine outward transport (H+ antiport), encoded by LKOMKNJG_04948.
- (S)-carnitine [cytosol] + (R)-carnitine [periplasm] -> (S)-carnitine [periplasm] + (R)-carnitine [cytosol]. L-carnitine/D-carnitine antiporter (periplasm), encoded by LKOMKNJG_04629.
- ATP(4-) [cytosol] + (S)-carnitine [periplasm] + H2O [cytosol] -> ADP(3-) [cytosol] + (S)-carnitine [cytosol] + hydron [cytosol] + phosphate [cytosol]. D-carnitine transport via ABC system (periplasm), encoded by LKOMKNJG_01159 and LKOMKNJG_01161 and LKOMKNJG_01160.
- (E)-4-(trimethylammonio)but-2-enoate [periplasm] + hydron [periplasm] <-> (E)-4-(trimethylammonio)but-2-enoate [cytosol] + hydron [cytosol]. cronobetaine outward transport (H+ antiport), encoded by LKOMKNJG_04948.
- hydron [periplasm] + phenylacetaldehyde [periplasm] <-> hydron [cytosol] + phenylacetaldehyde [cytosol]. phenylacetaldehyde reversible transport via proton symport (periplasm), no gene assigned.
- hydron [periplasm] + (S)-lactate [periplasm] <-> hydron [cytosol] + (S)-lactate [cytosol]. L-lactate reversible transport via proton symport (periplasm), encoded by LKOMKNJG_00193.
- hydron [cytosol] + 3H-indole [cytosol] -> hydron [periplasm] + 3H-indole [periplasm]. Indole transport via proton symport, irreversible (periplasm), encoded by (LKOMKNJG_00555 and LKOMKNJG_00557) and LKOMKNJG_00775.
- 2 hydron [periplasm] + succinate(2-) [periplasm] -> 2 hydron [cytosol] + succinate(2-) [cytosol]. succinate transport via proton symport (2 H) (periplasm), encoded by LKOMKNJG_00272 or LKOMKNJG_04660.
- hydron [periplasm] + L-proline [periplasm] <-> hydron [cytosol] + L-proline [cytosol]. L-proline reversible transport via proton symport (periplasm), encoded by LKOMKNJG_04948 or LKOMKNJG_04136.
- D-fructofuranuronate [periplasm] + hydron [periplasm] <-> D-fructofuranuronate [cytosol] + hydron [cytosol]. D-fructuronate transport via proton symport, reversible (periplasm), encoded by LKOMKNJG_04755.
- D-glycerate [periplasm] + hydron [periplasm] <-> D-glycerate [cytosol] + hydron [cytosol]. D-glycerate transport via proton symport, reversible (periplasm), encoded by LKOMKNJG_00693 or LKOMKNJG_01044.
- L-glutamate(1-) [periplasm] + hydron [periplasm] <-> L-glutamate(1-) [cytosol] + hydron [cytosol]. L-glutamate transport via proton symport, reversible (periplasm), encoded by LKOMKNJG_04984.
- gamma-aminobutyric acid [cytosol] + L-glutamate(1-) [periplasm] <-> gamma-aminobutyric acid [periplasm] + L-glutamate(1-) [cytosol]. 4-aminobutyrate/glutamate antiport (periplasm), encoded by LKOMKNJG_02695.
- gamma-aminobutyric acid [periplasm] + hydron [periplasm] -> gamma-aminobutyric acid [cytosol] + hydron [cytosol]. 4-aminobutyrate transport in via proton symport (periplasm), encoded by LKOMKNJG_01177.
- trans-3-coumarate [periplasm] + hydron [periplasm] <-> trans-3-coumarate [cytosol] + hydron [cytosol]. 3-hydroxycinnamic acid transport via proton symport, reversible (periplasm), encoded by LKOMKNJG_04181.
- hydron [periplasm] + L-histidine zwitterion [periplasm] <-> hydron [cytosol] + L-histidine zwitterion [cytosol]. L-histidine reversible transport via proton symport (periplasm), encoded by LKOMKNJG_04559.
- aldehydo-D-galacturonate [periplasm] + hydron [periplasm] <-> aldehydo-D-galacturonate [cytosol] + hydron [cytosol]. D-galacturonate transport via proton symport, reversible (periplasm), encoded by LKOMKNJG_00723.
- D-gluconate [periplasm] + hydron [periplasm] <-> D-gluconate [cytosol] + hydron [cytosol]. D-gluconate transport via proton symport, reversible (periplasm), encoded by LKOMKNJG_04755 or LKOMKNJG_00397 or LKOMKNJG_00424.
- D-glucarate(2-) [periplasm] + hydron [periplasm] <-> D-glucarate(2-) [cytosol] + hydron [cytosol]. D-glucarate transport via proton symport, reversible (periplasm), encoded by LKOMKNJG_00693 or LKOMKNJG_01044.
- hydron [periplasm] + 3-phenylpropionate [periplasm] <-> hydron [cytosol] + 3-phenylpropionate [cytosol]. 3-phenylpropionate transport via proton symport, reversible (periplasm), encoded by LKOMKNJG_01304.
- D-glucopyranuronate [periplasm] + hydron [periplasm] <-> D-glucopyranuronate [cytosol] + hydron [cytosol]. D-glucuronate transport via proton symport, reversible (periplasm), encoded by LKOMKNJG_05182 or LKOMKNJG_00723.
- glycolate [periplasm] + hydron [periplasm] <-> glycolate [cytosol] + hydron [cytosol]. glycolate transport via proton symport, reversible (periplasm), encoded by LKOMKNJG_00193.
- 3-(3-hydroxyphenyl)propanoate [periplasm] + hydron [periplasm] <-> 3-(3-hydroxyphenyl)propanoate [cytosol] + hydron [cytosol]. 3-(3-hydroxyphenyl)propionate transport via proton symport, reversible (periplasm), encoded by LKOMKNJG_04181.
- hydron [periplasm] + (R)-lactate [periplasm] <-> hydron [cytosol] + (R)-lactate [cytosol]. D-lactate transport via proton symport (periplasm), encoded by LKOMKNJG_00193.
- hydron [periplasm] + L-phenylalanine zwitterion [periplasm] <-> hydron [cytosol] + L-phenylalanine zwitterion [cytosol]. L-phenylalanine reversible transport via proton symport (periplasm), encoded by LKOMKNJG_03972 or LKOMKNJG_04559.
- S-methyl-5-thio-D-ribofuranose [cytosol] + hydron [cytosol] -> S-methyl-5-thio-D-ribofuranose [periplasm] + hydron [periplasm]. 5-Methylthio-D-ribose transport via proton symport (periplasm), no gene assigned.
- hydron [periplasm] + thymidine [periplasm] -> hydron [cytosol] + thymidine [cytosol]. thymidine transport in via proton symport (periplasm), encoded by LKOMKNJG_00846 or LKOMKNJG_01444.
- 3-hydroxypropionate [cytosol] + hydron [cytosol] -> 3-hydroxypropionate [periplasm] + hydron [periplasm]. 3-hydroxypropionate transport via proton symport (periplasm), no gene assigned.
- hydron [periplasm] + D-xylopyranose [periplasm] -> hydron [cytosol] + D-xylopyranose [cytosol]. D-xylose transport in via proton symport (periplasm), encoded by LKOMKNJG_05047.
- N-(4-aminobenzoyl)-L-glutamate [periplasm] + hydron [periplasm] <-> N-(4-aminobenzoyl)-L-glutamate [cytosol] + hydron [cytosol]. p-aminobenzoyl glutamate:H+ symporter, encoded by LKOMKNJG_02815.
- hydron [periplasm] + thymidine [periplasm] <-> hydron [cytosol] + thymidine [cytosol]. thymidine transport in via proton symport (periplasm), encoded by GAP.
- hydron [periplasm] + xanthosine [periplasm] <-> hydron [cytosol] + xanthosine [cytosol]. Xanthosine transport via proton symport (periplasm), encoded by GAP.
- acetoacetate [periplasm] + hydron [periplasm] <-> acetoacetate [cytosol] + hydron [cytosol]. acetoacetate transport via proton symport  (periplasm), encoded by GAP.
- adenosine [periplasm] + hydron [periplasm] <-> adenosine [cytosol] + hydron [cytosol]. adenosine transport in via proton symport (periplasm), encoded by GAP.
- cytidine [periplasm] + hydron [periplasm] <-> cytidine [cytosol] + hydron [cytosol]. cytidine transport in via proton symport (periplasm), encoded by GAP.
- butyrate [periplasm] + hydron [periplasm] <-> butyrate [cytosol] + hydron [cytosol]. Butyrate transport via proton symport, reversible (periplasm), encoded by GAP.
- hydron [periplasm] + L-idonate [periplasm] <-> hydron [cytosol] + L-idonate [cytosol]. L-idonate transport via proton symport, reversible (periplasm) (EC 3.6.3), encoded by GAP.
- hydron [periplasm] + hexanoate [periplasm] <-> hydron [cytosol] + hexanoate [cytosol]. hexanoate transport via proton symport, reversible (periplasm), encoded by GAP.
- 5-dehydro-D-gluconate [periplasm] + hydron [periplasm] <-> 5-dehydro-D-gluconate [cytosol] + hydron [cytosol]. 5-Dehydro-D-gluconate transport via proton symport, reversible (periplasm), encoded by GAP.
- N-acetyl-beta-neuraminate [periplasm] + hydron [periplasm] -> N-acetyl-beta-neuraminate [cytosol] + hydron [cytosol]. N-acetylneuraminate proton symport (periplasm), encoded by LKOMKNJG_00596.
- adenosine [periplasm] + hydron [periplasm] -> adenosine [cytosol] + hydron [cytosol]. adenosine transport in via proton symport (periplasm), encoded by LKOMKNJG_00846 or LKOMKNJG_01444.
- L-aspartate(1-) [periplasm] + hydron [periplasm] -> L-aspartate(1-) [cytosol] + hydron [cytosol]. L-aspartate transport in via proton symport (periplasm), encoded by LKOMKNJG_04984.
- L-aspartate(1-) [periplasm] + succinate(2-) [cytosol] <-> L-aspartate(1-) [cytosol] + succinate(2-) [periplasm]. succinate:aspartate antiporter (periplasm), encoded by LKOMKNJG_04919 or LKOMKNJG_04935 or LKOMKNJG_03924.
- L-aspartate(1-) [periplasm] <-> L-aspartate(1-) [cytosol]. L-aspartate uptake via facillitated diffusion, encoded by LKOMKNJG_03017.
- fumarate(2-) [periplasm] + succinate(2-) [cytosol] <-> fumarate(2-) [cytosol] + succinate(2-) [periplasm]. succinate:fumarate antiporter (periplasm), encoded by LKOMKNJG_04935 or LKOMKNJG_03924 or LKOMKNJG_04919.
- fumarate(2-) [periplasm] <-> fumarate(2-) [cytosol]. fumarate transport via diffusion in (periplasm), encoded by LKOMKNJG_03017.
- succinate(2-) [cytosol] + L-tartrate(2-) [periplasm] <-> succinate(2-) [periplasm] + L-tartrate(2-) [cytosol]. Tartrate/succinate antiporter (periplasm), encoded by LKOMKNJG_00753.
- 3 hydron [periplasm] + succinate(2-) [periplasm] -> 3 hydron [cytosol] + succinate(2-) [cytosol]. Succintate transport via proton symport (3 H) (periplasm), encoded by LKOMKNJG_04935 or LKOMKNJG_04919.
- citrate(3-) [periplasm] + succinate(2-) [cytosol] -> citrate(3-) [cytosol] + succinate(2-) [periplasm]. Citrate transport via succinate antiport (periplasm), encoded by LKOMKNJG_03933.
- citrate(3-) [cytosol] + hydron [periplasm] -> citrate(3-) [periplasm] + hydron [cytosol]. citrate transport out via proton antiport (periplasm), no gene assigned.
- (S)-malate(2-) [periplasm] + succinate(2-) [cytosol] <-> (S)-malate(2-) [cytosol] + succinate(2-) [periplasm]. succinate:malate antiporter (periplasm), encoded by LKOMKNJG_04919 or LKOMKNJG_04935 or LKOMKNJG_03924.
- hydron [periplasm] + (S)-malate(2-) [cytosol] -> hydron [cytosol] + (S)-malate(2-) [periplasm]. L-malate transport out via proton antiport (periplasm), no gene assigned.
- 2 hydron [periplasm] + (S)-malate(2-) [periplasm] -> 2 hydron [cytosol] + (S)-malate(2-) [cytosol]. Malate transport via proton symport (2 H) (periplasm), encoded by LKOMKNJG_00272.
- 3 hydron [periplasm] + (S)-malate(2-) [periplasm] -> 3 hydron [cytosol] + (S)-malate(2-) [cytosol]. Malate transport via proton symport (3 H) (periplasm), encoded by LKOMKNJG_04935 or LKOMKNJG_04919.
- succinate(2-) [cytosol] + D-tartrate(2-) [periplasm] <-> succinate(2-) [periplasm] + D-tartrate(2-) [cytosol]. succinate:D-tartrate antiporter (periplasm), encoded by LKOMKNJG_04935.
- succinate(2-) [periplasm] <-> succinate(2-) [cytosol]. succinate transport via diffusion in (periplasm), encoded by LKOMKNJG_03017.
- L-aspartate(1-) [periplasm] + 2 hydron [periplasm] -> L-aspartate(1-) [cytosol] + 2 hydron [cytosol]. Aspartate transport via proton symport (2 H) (periplasm), encoded by LKOMKNJG_00272.
- L-aspartate(1-) [periplasm] + 3 hydron [periplasm] -> L-aspartate(1-) [cytosol] + 3 hydron [cytosol]. L-asparate transport via proton symport (3 H) (periplasm), encoded by LKOMKNJG_04919 or LKOMKNJG_04935.
- 2'-deoxyguanosine [periplasm] + hydron [periplasm] -> 2'-deoxyguanosine [cytosol] + hydron [cytosol]. deoxyguanosine transport in via proton symport (periplasm), encoded by LKOMKNJG_00846.
- 2'-deoxyinosine [periplasm] + hydron [periplasm] -> 2'-deoxyinosine [cytosol] + hydron [cytosol]. deoxyinosine transport in via proton symport (periplasm), encoded by LKOMKNJG_00846.
- 2'-deoxyuridine [periplasm] + hydron [periplasm] -> 2'-deoxyuridine [cytosol] + hydron [cytosol]. deoxyuridine transport in via proton symport (periplasm), encoded by LKOMKNJG_01444 or LKOMKNJG_00846.
- alpha-D-galactose [periplasm] + hydron [periplasm] -> alpha-D-galactose [cytosol] + hydron [cytosol]. D-galactose transport in via proton symport (periplasm), encoded by LKOMKNJG_00867.
- fumarate(2-) [periplasm] + 2 hydron [periplasm] -> fumarate(2-) [cytosol] + 2 hydron [cytosol]. Fumarate transport via proton symport (2 H) (periplasm), encoded by LKOMKNJG_00272.
- fumarate(2-) [periplasm] + 3 hydron [periplasm] -> fumarate(2-) [cytosol] + 3 hydron [cytosol]. Fumarate transport via proton symport (3 H) (periplasm), encoded by LKOMKNJG_04919 or LKOMKNJG_04935 or LKOMKNJG_03924.
- cytosine [periplasm] + hydron [periplasm] -> cytosine [cytosol] + hydron [cytosol]. cytosine transport in via proton symport (periplasm), encoded by LKOMKNJG_04200.
- cyanate [periplasm] + hydron [periplasm] -> cyanate [cytosol] + hydron [cytosol]. Cyanate transport via proton symport (periplasm), encoded by LKOMKNJG_04195.
- cytidine [periplasm] + hydron [periplasm] -> cytidine [cytosol] + hydron [cytosol]. cytidine transport in via proton symport (periplasm), encoded by LKOMKNJG_01444 or LKOMKNJG_00846.
- 2'-deoxyadenosine [periplasm] + hydron [periplasm] -> 2'-deoxyadenosine [cytosol] + hydron [cytosol]. deoxyadenosine transport in via proton symport (periplasm), encoded by LKOMKNJG_01444 or LKOMKNJG_00846.
- 2'-deoxycytidine [periplasm] + hydron [periplasm] -> 2'-deoxycytidine [cytosol] + hydron [cytosol]. deoxycytidine transport in via proton symport (periplasm), encoded by LKOMKNJG_01444 or LKOMKNJG_00846.
- cadaverine(2+) [cytosol] + hydron [periplasm] + L-lysinium(1+) [periplasm] -> cadaverine(2+) [periplasm] + hydron [cytosol] + L-lysinium(1+) [cytosol]. Lysine/Cadaverine antiporter (periplasm), encoded by LKOMKNJG_04925.
- hydron [periplasm] + L-lysinium(1+) [cytosol] -> hydron [cytosol] + L-lysinium(1+) [periplasm]. L-lysine transport out via proton antiport (cytoplasm to periplasm), encoded by LKOMKNJG_00890 or LKOMKNJG_03615.
- ATP(4-) [cytosol] + H2O [cytosol] + L-lysinium(1+) [periplasm] -> ADP(3-) [cytosol] + hydron [cytosol] + L-lysinium(1+) [cytosol] + phosphate [cytosol]. L-lysine transport via ABC system (periplasm) (EC 3.6.3.21), encoded by LKOMKNJG_01524 and LKOMKNJG_01526 and LKOMKNJG_01522 and LKOMKNJG_01525.
- hydron [periplasm] + L-lysinium(1+) [periplasm] -> hydron [cytosol] + L-lysinium(1+) [cytosol]. L-lysine transport in via proton symport (periplasm), encoded by LKOMKNJG_01671.
- enterobactin [cytosol] + hydron [periplasm] -> enterobactin [periplasm] + hydron [cytosol]. enterochelin transport (secretion), encoded by LKOMKNJG_03955.
- hydron [periplasm] + 1,4-butanediammonium [periplasm] -> hydron [cytosol] + 1,4-butanediammonium [cytosol]. putrescine transport in via proton symport, encoded by LKOMKNJG_03859 or LKOMKNJG_02859 or LKOMKNJG_01886.
- L-ornithinium(1+) [cytosol] + 1,4-butanediammonium [periplasm] <-> L-ornithinium(1+) [periplasm] + 1,4-butanediammonium [cytosol]. putrescine/ornithine antiporter (periplasm), encoded by LKOMKNJG_03859.
- ATP(4-) [cytosol] + H2O [cytosol] + L-ornithinium(1+) [periplasm] -> ADP(3-) [cytosol] + hydron [cytosol] + L-ornithinium(1+) [cytosol] + phosphate [cytosol]. ornithine transport via ABC system (periplasm) (EC 3.6.3.21), encoded by LKOMKNJG_01525 and LKOMKNJG_01524 and LKOMKNJG_01526 and LKOMKNJG_01522.
- L-argininium(1+) [periplasm] + L-ornithinium(1+) [cytosol] <-> L-argininium(1+) [cytosol] + L-ornithinium(1+) [periplasm]. arginine/ornithine antiporter (periplasm), encoded by LKOMKNJG_02480.
- agmatinium(2+) [cytosol] + L-argininium(1+) [periplasm] <-> agmatinium(2+) [periplasm] + L-argininium(1+) [cytosol]. Arginine/agmatine antiport (periplasm), encoded by LKOMKNJG_04943.
- L-argininium(1+) [cytosol] + hydron [periplasm] -> L-argininium(1+) [periplasm] + hydron [cytosol]. L-arginine transport out via proton antiport (cytoplasm to periplasm), encoded by LKOMKNJG_00890.
- L-argininium(1+) [periplasm] + ATP(4-) [cytosol] + H2O [cytosol] -> ADP(3-) [cytosol] + L-argininium(1+) [cytosol] + hydron [cytosol] + phosphate [cytosol]. L-arginine transport via ABC system (periplasm) (EC 3.6.3.21), encoded by (LKOMKNJG_01524 and LKOMKNJG_01526 and LKOMKNJG_01522 and LKOMKNJG_01525) or (LKOMKNJG_03626 and LKOMKNJG_03631 and LKOMKNJG_03627 and LKOMKNJG_03628 and LKOMKNJG_03629).
- hydron [periplasm] + (R)-lipoic acid [periplasm] -> hydron [cytosol] + (R)-lipoic acid [cytosol]. Lipoate transport via proton symport (periplasm), no gene assigned.
- hydron [periplasm] + shikimate [periplasm] -> hydron [cytosol] + shikimate [cytosol]. shikimate transport in via proton symport (periplasm), encoded by LKOMKNJG_02011.
- hydron [periplasm] + melibiose [periplasm] -> hydron [cytosol] + melibiose [cytosol]. melibiose transport in via symport (periplasm), encoded by LKOMKNJG_04938 or LKOMKNJG_04193.
- hydron [periplasm] + melibiose [cytosol] -> hydron [cytosol] + melibiose [periplasm]. melibiose transport in via antiport (periplasm), encoded by LKOMKNJG_02659.
- hydron [periplasm] + L-rhamnopyranose [periplasm] -> hydron [cytosol] + L-rhamnopyranose [cytosol]. L-rhamnose transport via proton symport (periplasm), encoded by LKOMKNJG_05185.
- hydron [periplasm] + inosine [periplasm] -> hydron [cytosol] + inosine [cytosol]. inosine transport in via proton symport (periplasm), encoded by LKOMKNJG_00846 or LKOMKNJG_01444.
- hydron [periplasm] + inosine [cytosol] -> hydron [cytosol] + inosine [periplasm]. inosine transport out via proton antiport (perisplasm), encoded by LKOMKNJG_00084.
- hydron [periplasm] + L-lyxopyranose [periplasm] -> hydron [cytosol] + L-lyxopyranose [cytosol]. L-Lyxose transport via proton symport (periplasm), encoded by LKOMKNJG_05185.
- hydron [periplasm] + lactose [cytosol] -> hydron [cytosol] + lactose [periplasm]. Lactose transport via proton aniport (periplasm), encoded by LKOMKNJG_02659 or LKOMKNJG_01657.
- hydron [periplasm] + lactose [periplasm] -> hydron [cytosol] + lactose [cytosol]. Lactose transport via proton symport (periplasm), encoded by LKOMKNJG_04193.
- D-glucopyranose [periplasm] + hydron [periplasm] -> D-glucopyranose [cytosol] + hydron [cytosol]. D-glucose transport in via proton symport (periplasm), encoded by LKOMKNJG_00867.
- hydron [periplasm] + 7H-xanthine [periplasm] -> hydron [cytosol] + 7H-xanthine [cytosol]. xanthine transport in via proton symport (periplasm), encoded by LKOMKNJG_00931 or LKOMKNJG_00144 or LKOMKNJG_00926.
- 7H-xanthine [periplasm] <-> 7H-xanthine [cytosol]. xanthine reversible transport (periplasm), no gene assigned.
- guanine [periplasm] + hydron [periplasm] -> guanine [cytosol] + hydron [cytosol]. guanine transport in via proton symport (periplasm), encoded by LKOMKNJG_00144.
- guanine [periplasm] <-> guanine [cytosol]. Guanine transport via diffusion (periplasm), encoded by LKOMKNJG_00929 or LKOMKNJG_04997.
- formate [periplasm] + hydron [periplasm] -> formate [cytosol] + hydron [cytosol]. formate transport via proton symport (uptake only, periplasm), encoded by LKOMKNJG_03587 or LKOMKNJG_01353.
- formate [cytosol] -> formate [periplasm]. formate transport via diffusion (cytoplasm to periplasm), encoded by LKOMKNJG_03587 or LKOMKNJG_01353.
- hydron [periplasm] + manganese(2+) [periplasm] -> hydron [cytosol] + manganese(2+) [cytosol]. manganese (Mn+2) transport in via proton symport (periplasm), encoded by LKOMKNJG_01445.
- manganese(2+) [cytosol] -> manganese(2+) [periplasm]. manganese transport in via permease (no H+), encoded by LKOMKNJG_02254.
- hydron [periplasm] + L-homoserine [cytosol] -> hydron [cytosol] + L-homoserine [periplasm]. L-homoserineserine efflux via proton symport, encoded by LKOMKNJG_03685 or LKOMKNJG_05273.
- hydron [periplasm] + uracil [periplasm] -> hydron [cytosol] + uracil [cytosol]. uracil transport in via proton symport (periplasm), encoded by LKOMKNJG_01348 or LKOMKNJG_03422.
- uracil [cytosol] -> uracil [periplasm]. uracil export via facillitated diffusion (periplasm), no gene assigned.
- guanosine [periplasm] + hydron [periplasm] -> guanosine [cytosol] + hydron [cytosol]. guanosine transport in via proton symport (periplasm), encoded by LKOMKNJG_00846.
- guanosine [cytosol] + hydron [periplasm] -> guanosine [periplasm] + hydron [cytosol]. guanosine transport out via proton antiport (periplasm), encoded by LKOMKNJG_00084.
- 2,3-diaminopropionate [periplasm] + hydron [periplasm] -> 2,3-diaminopropionate [cytosol] + hydron [cytosol]. 2,3-diaminopropionate transport in via proton symport, no gene assigned.
- glycine betaine [periplasm] + hydron [periplasm] -> glycine betaine [cytosol] + hydron [cytosol]. Glycine betaine transport via proton symport (periplasm), encoded by LKOMKNJG_02276 or LKOMKNJG_04948.
- glycine betaine [cytosol] + hydron [periplasm] -> glycine betaine [periplasm] + hydron [cytosol]. Glycine betaine transport via proton antiport (periplasm), encoded by LKOMKNJG_03096.
- ATP(4-) [cytosol] + glycine betaine [periplasm] + H2O [cytosol] -> ADP(3-) [cytosol] + glycine betaine [cytosol] + hydron [cytosol] + phosphate [cytosol]. Glycine betaine transport via ABC system (periplasm), encoded by (LKOMKNJG_01701 and LKOMKNJG_01703 and LKOMKNJG_01702 and LKOMKNJG_01704) or (LKOMKNJG_01161 and LKOMKNJG_01159 and LKOMKNJG_01160).
- hydron [periplasm] + D-serine [periplasm] -> hydron [cytosol] + D-serine [cytosol]. D-serine transport in via proton symport (periplasm), encoded by LKOMKNJG_04848.
- hydron [periplasm] + L-threonine zwitterion [cytosol] -> hydron [cytosol] + L-threonine zwitterion [periplasm]. L-threonine efflux transport via proton antiport (periplasm), encoded by LKOMKNJG_03685 or LKOMKNJG_05274.
- ATP(4-) [cytosol] + H2O [cytosol] + L-threonine zwitterion [periplasm] -> ADP(3-) [cytosol] + hydron [cytosol] + phosphate [cytosol] + L-threonine zwitterion [cytosol]. L-threonine transport via ABC system (periplasm), encoded by LKOMKNJG_00379 and LKOMKNJG_00380 and LKOMKNJG_00373 and LKOMKNJG_00378 and LKOMKNJG_00381.
- sodium(1+) [periplasm] + L-threonine zwitterion [periplasm] -> sodium(1+) [cytosol] + L-threonine zwitterion [cytosol]. L-threonine  via sodium symport (periplasm), encoded by LKOMKNJG_00727.
- hydron [periplasm] + L-threonine zwitterion [periplasm] -> hydron [cytosol] + L-threonine zwitterion [cytosol]. L-threonine reversible transport via proton symport (periplasm), encoded by LKOMKNJG_00702.
- 2 hydron [periplasm] + orotate [periplasm] -> 2 hydron [cytosol] + orotate [cytosol]. Orotate transport via proton symport (2 H) (periplasm), encoded by LKOMKNJG_00272.
- 2 hydron [periplasm] + (R)-malate(2-) [periplasm] -> 2 hydron [cytosol] + (R)-malate(2-) [cytosol]. D-Malate transport via proton symport (2 H) (periplasm), encoded by LKOMKNJG_00272.
- choline [periplasm] + hydron [periplasm] -> choline [cytosol] + hydron [cytosol]. choline transport via proton symport (periplasm), encoded by LKOMKNJG_04228 or LKOMKNJG_02276.
- choline [cytosol] + hydron [periplasm] -> choline [periplasm] + hydron [cytosol]. choline transport via proton antiport (periplasm), encoded by LKOMKNJG_03096.
- ATP(4-) [cytosol] + choline [periplasm] + H2O [cytosol] -> ADP(3-) [cytosol] + choline [cytosol] + hydron [cytosol] + phosphate [cytosol]. choline transport via ABC system (periplasm), encoded by LKOMKNJG_01703 and LKOMKNJG_01704 and LKOMKNJG_01701 and LKOMKNJG_01702.
- fructosyllysine(1+) [periplasm] + hydron [periplasm] -> fructosyllysine(1+) [cytosol] + hydron [cytosol]. Fructoselysine transport via proton symport (periplasm), encoded by LKOMKNJG_00461.
- hydron [periplasm] + psicosyllysine(1+) [periplasm] -> hydron [cytosol] + psicosyllysine(1+) [cytosol]. psicoselysine transport via proton symport (periplasm), encoded by LKOMKNJG_00461.
- L-phenylalanine zwitterion [cytosol] -> L-phenylalanine zwitterion [periplasm]. L-phenylalanine transport out (periplasm), encoded by LKOMKNJG_02716.
- L-tyrosine [cytosol] -> L-tyrosine [periplasm]. L-tyrosine transport out (periplasm), encoded by LKOMKNJG_02716.
- L-tryptophan zwitterion [cytosol] -> L-tryptophan zwitterion [periplasm]. L-tryptophan transport out (periplasm), encoded by LKOMKNJG_02716.